Cysteine metabolism in Saccharomyces cerevisiae
Subsystem of Lahtvee2016 - Automatically generated model for S. cerevisiae - ref1 (BioModels MODEL1511100018), a genome-scale metabolic model of Saccharomyces cerevisiae. It holds 9 reactions.

reaction | equation | compartment | EC | gene rule | PMID
APA1_3_OLD: ADP-sulfurylase | ADP + sulfate → 5'-adenylyl sulfate + phosphate | cytosol | 2.7.7.5 | - | -
r1147: Adenylyl-sulfate kinase | 5'-adenylyl sulfate + ATP → ADP + 3'-phospho-5'-adenylyl sulfate | cytosol | 2.7.1.25 | - | -
MET16_OLD: Phosphoadenosine phosphosulfate reductase | 3'-phospho-5'-adenylyl sulfate + reduced thioredoxin → adenosine 3',5'-bisphosphate + sulfite + oxidized thioredoxin | cytosol | 1.8.4.8 | - | -
r1150: 3'(2'),5'-bisphosphate nucleotidase | adenosine 3',5'-bisphosphate + H2O → AMP + phosphate | cytosol | 3.1.3.7 | - | -
ECM17_OLD: Sulfite reductase [NADPH] subunit beta | 3 NADPH + sulfite ⇌ 3 NADP(+) + H2S + 3 H2O | cytosol | 1.8.1.2 | - | -
r0595: Putative cysteine synthase | O-acetyl-L-serine + H2S → acetate + L-cysteine | cytosol | 2.5.1.47 | - | -
r0600: Homoserine O-acetyltransferase | acetyl-CoA + L-homoserine ⇌ CoA + O-acetyl-L-homoserine | cytosol | 2.3.1.31 | - | -
r1151: Sulfate adenylyltransferase | ATP + sulfate → 5'-adenylyl sulfate + diphosphate | cytosol | 2.7.7.4 | - | -
r0593: Serine transacetylase | acetyl-CoA + L-serine → CoA + O-acetyl-L-serine | cytosol | 2.3.1.30 | - | -